One subsystem of AGORA2 Klebsiella pneumoniae UHKPC01, a genome-scale metabolic model of Klebsiella pneumoniae UHKPC01, version 2.01: 137 reactions and 22 genes (part 2 of 2).
Reactions are grouped by the subsystem they have in other AGORA2 strains.

- 4-methyl-3-hydroxy-hexanoyl-ACP -> 4-methyl-trans-hex-2-enoyl-ACP + Water in the cytoplasm. 4-methyl-3-hydroxy-hexanoyl-ACP hydro-lyase (EC 4.2.1.59), no gene assigned. MetaNetX MNXR27635.
- 4-methyl-trans-hex-2-enoyl-ACP + proton + Nicotinamide adenine dinucleotide - reduced -> 4-methyl-hexanoyl-ACP + Nicotinamide adenine dinucleotide in the cytoplasm. 4-methyl-trans-hex-2-enoyl-ACPNAD+ oxidoreductase (A-specific) (EC 1.3.1.9), encoded by HK56_RS10690. MetaNetX MNXR27707.
- 4-methyl-hexanoyl-ACP + proton + Malonyl-[acyl-carrier protein] -> 6-methyl-3-oxo-octanoyl-ACP + acyl carrier protein + Carbon dioxide in the cytoplasm. 4-methyl-hexanoyl-ACPmalonyl-[acyl-carrier-protein] C-acyltransferase (decarboxylating) (EC 2.3.1.41), encoded by (HK56_RS21325 or HK56_RS03885) and HK56_RS03865. MetaNetX MNXR47555.
- 6-methyl-3-oxo-octanoyl-ACP + proton + Nicotinamide adenine dinucleotide phosphate - reduced <-> 6-methyl-3-hydroxy-octanoyl-ACP + Nicotinamide adenine dinucleotide phosphate in the cytoplasm. 6-methyl-3-oxo-octanoyl-ACPNADP+ oxidoreductase (EC 1.1.1.100), encoded by HK56_RS23940 or HK56_RS17125 or HK56_RS24340 or HK56_RS07945 or HK56_RS03875. MetaNetX MNXR27638.
- 6-methyl-3-hydroxy-octanoyl-ACP -> 6-methyl-trans-oct-2-enoyl-ACP + Water in the cytoplasm. 6-methyl-3-hydroxy-octanoyl-ACP hydro-lyase (EC 4.2.1.59), no gene assigned. MetaNetX MNXR27639.
- 6-methyl-trans-oct-2-enoyl-ACP + proton + Nicotinamide adenine dinucleotide - reduced -> 6-methyl-octanoyl-ACP + Nicotinamide adenine dinucleotide in the cytoplasm. 6-methyl-trans-oct-2-enoyl-ACPNAD+ oxidoreductase (A-specific) (EC 1.3.1.9), encoded by HK56_RS10690. MetaNetX MNXR27708.
- 6-methyl-octanoyl-ACP + proton + Malonyl-[acyl-carrier protein] -> 8-methyl-3-oxo-decanoyl-ACP + acyl carrier protein + Carbon dioxide in the cytoplasm. 6-methyl-octanoyl-ACPmalonyl-[acyl-carrier-protein] C-acyltransferase (decarboxylating) (EC 2.3.1.41), encoded by HK56_RS03865 and (HK56_RS03885 or HK56_RS21325). MetaNetX MNXR47556.
- 8-methyl-3-oxo-decanoyl-ACP + proton + Nicotinamide adenine dinucleotide phosphate - reduced <-> 8-methyl-3-hydroxy-decanoyl-ACP + Nicotinamide adenine dinucleotide phosphate in the cytoplasm. 8-methyl-3-oxo-decanoyl-ACPNADP+ oxidoreductase (EC 1.1.1.100), encoded by HK56_RS23940 or HK56_RS17125 or HK56_RS24340 or HK56_RS03875 or HK56_RS07945. MetaNetX MNXR27642.
- 8-methyl-3-hydroxy-decanoyl-ACP -> 8-methyl-trans-dec-2-enoyl-ACP + Water in the cytoplasm. 8-methyl-3-hydroxy-decanoyl-ACP hydro-lyase (EC 4.2.1.59), no gene assigned. MetaNetX MNXR27643.
- 8-methyl-trans-dec-2-enoyl-ACP + proton + Nicotinamide adenine dinucleotide - reduced -> 8-methyl-decanoyl-ACP + Nicotinamide adenine dinucleotide in the cytoplasm. 8-methyl-trans-dec-2-enoyl-ACPNAD+ oxidoreductase (A-specific) (EC 1.3.1.9), encoded by HK56_RS10690. MetaNetX MNXR27709.
- 8-methyl-decanoyl-ACP + proton + Malonyl-[acyl-carrier protein] -> 10-methyl-3-oxo-dodecanoyl-ACP + acyl carrier protein + Carbon dioxide in the cytoplasm. 8-methyl-decanoyl-ACPmalonyl-[acyl-carrier-protein] C-acyltransferase (decarboxylating) (EC 2.3.1.41), encoded by HK56_RS03865 and (HK56_RS21325 or HK56_RS03885). MetaNetX MNXR47557.
- 10-methyl-3-oxo-dodecanoyl-ACP + proton + Nicotinamide adenine dinucleotide phosphate - reduced <-> 10-methyl-3-hydroxy-dodecanoyl-ACP + Nicotinamide adenine dinucleotide phosphate in the cytoplasm. 10-methyl-3-oxo-dodecanoyl-ACPNADP+ oxidoreductase (EC 1.1.1.100), encoded by HK56_RS03875 or HK56_RS07945 or HK56_RS17125 or HK56_RS23940 or HK56_RS24340. MetaNetX MNXR27646.
- 10-methyl-3-hydroxy-dodecanoyl-ACP -> 10-methyl-trans-dodec-2-enoyl-ACP + Water in the cytoplasm. 10-methyl-3-hydroxy-dodecanoyl-ACP hydro-lyase (EC 4.2.1.59), no gene assigned. MetaNetX MNXR27647.
- 10-methyl-trans-dodec-2-enoyl-ACP + proton + Nicotinamide adenine dinucleotide - reduced -> 10-methyl-dodecanoyl-ACP + Nicotinamide adenine dinucleotide in the cytoplasm. 10-methyl-trans-dodec-2-enoyl-ACPNAD+ oxidoreductase (A-specific) (EC 1.3.1.9), encoded by HK56_RS10690. MetaNetX MNXR27710.
- 4-methyl-pentanoyl-ACP + proton + Malonyl-[acyl-carrier protein] -> 6-methyl-3-oxo-heptanoyl-ACP + acyl carrier protein + Carbon dioxide in the cytoplasm. 4-methyl-pentanoyl-ACPmalonyl-[acyl-carrier-protein] C-acyltransferase (decarboxylating) (EC 2.3.1.41), encoded by HK56_RS03865 and (HK56_RS21325 or HK56_RS03885). MetaNetX MNXR47569.
- 6-methyl-3-oxo-heptanoyl-ACP + proton + Nicotinamide adenine dinucleotide phosphate - reduced <-> 6-methyl-3-hydroxy-heptanoyl-ACP + Nicotinamide adenine dinucleotide phosphate in the cytoplasm. 6-methyl-3-oxo-heptanoyl-ACPNADP+ oxidoreductase (EC 1.1.1.100), encoded by HK56_RS03875 or HK56_RS07945 or HK56_RS24340 or HK56_RS17125 or HK56_RS23940. MetaNetX MNXR27688.
- Butyryl-ACP (n-C4:0ACP) + proton + Malonyl-[acyl-carrier protein] -> 3-Oxohexanoyl-[acyl-carrier protein] + acyl carrier protein + Carbon dioxide in the cytoplasm. 3-oxoacyl-[acyl-carrier-protein] synthase (n-C6:0) (EC 2.3.1.41), encoded by (HK56_RS03865 and (HK56_RS03885 or HK56_RS21325)) or HK56_RS19635. MetaNetX MNXR81385.
- 3-Oxohexanoyl-[acyl-carrier protein] + proton + Nicotinamide adenine dinucleotide phosphate - reduced <-> (R)-3-Hydroxyhexanoyl-[acyl-carrier protein] + Nicotinamide adenine dinucleotide phosphate in the cytoplasm. 3-oxoacyl-[acyl-carrier-protein] reductase (n-C6:0) (EC 1.1.1.100), encoded by HK56_RS07945 or HK56_RS03875 or HK56_RS17125 or HK56_RS23940 or HK56_RS24340. MetaNetX MNXR68190.
- (R)-3-Hydroxyhexanoyl-[acyl-carrier protein] -> Water + trans-Hex-2-enoyl-[acyl-carrier protein] in the cytoplasm. 3-hydroxyacyl-[acyl-carrier-protein] dehydratase (n-C6:0) (EC 4.2.1.59), no gene assigned. MetaNetX MNXR68177.
- proton + Nicotinamide adenine dinucleotide - reduced + trans-Hex-2-enoyl-[acyl-carrier protein] -> Hexanoyl-ACP (n-C6:0ACP) + Nicotinamide adenine dinucleotide in the cytoplasm. enoyl-[acyl-carrier-protein] reductase (NADH) (n-C6:0) (EC 1.3.1.9), encoded by HK56_RS10690. MetaNetX MNXR68780.
- proton + Hexanoyl-ACP (n-C6:0ACP) + Malonyl-[acyl-carrier protein] -> 3-Oxooctanoyl-[acyl-carrier protein] + acyl carrier protein + Carbon dioxide in the cytoplasm. 3-oxoacyl-[acyl-carrier-protein] synthase (n-C8:0) (EC 2.3.1.41), encoded by ((HK56_RS21325 or HK56_RS03885) and HK56_RS03865) or HK56_RS19635. MetaNetX MNXR81386.
- 3-Oxooctanoyl-[acyl-carrier protein] + proton + Nicotinamide adenine dinucleotide phosphate - reduced <-> (R)-3-Hydroxyoctanoyl-[acyl-carrier protein] + Nicotinamide adenine dinucleotide phosphate in the cytoplasm. 3-oxoacyl-[acyl-carrier-protein] reductase (n-C8:0) (EC 1.1.1.100), encoded by HK56_RS03875 or HK56_RS07945 or HK56_RS24340 or HK56_RS23940 or HK56_RS17125. MetaNetX MNXR68191.
- (R)-3-Hydroxyoctanoyl-[acyl-carrier protein] -> Water + trans-Oct-2-enoyl-[acyl-carrier protein] in the cytoplasm. 3-hydroxyacyl-[acyl-carrier-protein] dehydratase (n-C8:0) (EC 4.2.1.59), no gene assigned. MetaNetX MNXR68178.
- proton + Nicotinamide adenine dinucleotide - reduced + trans-Oct-2-enoyl-[acyl-carrier protein] -> Nicotinamide adenine dinucleotide + Octanoyl-ACP (n-C8:0ACP) in the cytoplasm. enoyl-[acyl-carrier-protein] reductase (NADH) (n-C8:0) (EC 1.3.1.9), encoded by HK56_RS10690. MetaNetX MNXR68782.
- 6-methyl-heptanoyl-ACP + proton + Malonyl-[acyl-carrier protein] -> 8-methyl-3-oxo-nonanoyl-ACP + acyl carrier protein + Carbon dioxide in the cytoplasm. 6-methyl-heptanoyl-ACPmalonyl-[acyl-carrier-protein] C-acyltransferase (decarboxylating) (EC 2.3.1.41), encoded by (HK56_RS03885 or HK56_RS21325) and HK56_RS03865. MetaNetX MNXR47570.
- 8-methyl-3-oxo-nonanoyl-ACP + proton + Nicotinamide adenine dinucleotide phosphate - reduced <-> 8-methyl-3-hydroxy-nonanoyl-ACP + Nicotinamide adenine dinucleotide phosphate in the cytoplasm. 8-methyl-3-oxo-nonanoyl-ACPNADP+ oxidoreductase (EC 1.1.1.100), encoded by HK56_RS03875 or HK56_RS07945 or HK56_RS23940 or HK56_RS17125 or HK56_RS24340. MetaNetX MNXR27692.
- 8-methyl-nonanoyl-ACP + proton + Malonyl-[acyl-carrier protein] -> 10-methyl-3-oxo-undecanoyl-ACP + acyl carrier protein + Carbon dioxide in the cytoplasm. 8-methyl-nonanoyl-ACPmalonyl-[acyl-carrier-protein] C-acyltransferase (decarboxylating) (EC 2.3.1.41), encoded by HK56_RS03865 and (HK56_RS21325 or HK56_RS03885). MetaNetX MNXR47571.
- 10-methyl-3-oxo-undecanoyl-ACP + proton + Nicotinamide adenine dinucleotide phosphate - reduced <-> 10-methyl-3-hydroxy-undecanoyl-ACP + Nicotinamide adenine dinucleotide phosphate in the cytoplasm. 10-methyl-3-oxo-undecanoyl-ACPNADP+ oxidoreductase (EC 1.1.1.100), encoded by HK56_RS24340 or HK56_RS17125 or HK56_RS23940 or HK56_RS03875 or HK56_RS07945. MetaNetX MNXR27696.
- Acetyl-ACP + proton + Malonyl-[acyl-carrier protein] -> acyl carrier protein + Acetoacetyl-ACP + Carbon dioxide in the cytoplasm. beta-ketoacyl-ACP synthase (EC 2.3.1.41), encoded by ((HK56_RS21325 or HK56_RS03885) and HK56_RS03865) or HK56_RS19635. MetaNetX MNXR83172.
- Acetoacetyl-ACP + proton + Nicotinamide adenine dinucleotide phosphate - reduced <-> (3R)-3-Hydroxyacyl-[acyl-carrier protein] + Nicotinamide adenine dinucleotide phosphate in the cytoplasm. 3-oxoacyl-[acyl-carrier-protein] reductase (n-C4:0) (EC 1.1.1.100), encoded by HK56_RS03875 or HK56_RS07945 or HK56_RS23940 or HK56_RS17125 or HK56_RS24340. MetaNetX MNXR74285.
- (3R)-3-Hydroxyacyl-[acyl-carrier protein] -> But-2-enoyl-[acyl-carrier protein] + Water in the cytoplasm. 3-hydroxyacyl-[acyl-carrier-protein] dehydratase (n-C4:0) (EC 4.2.1.59), no gene assigned. MetaNetX MNXR71008.
- But-2-enoyl-[acyl-carrier protein] + proton + Nicotinamide adenine dinucleotide - reduced -> Butyryl-ACP (n-C4:0ACP) + Nicotinamide adenine dinucleotide in the cytoplasm. enoyl-[acyl-carrier-protein] reductase (NADH) (n-C4:0) (EC 1.3.1.9), encoded by HK56_RS10690.
- 12-methyl-trans-tridec-2-enoyl-ACP + proton + Nicotinamide adenine dinucleotide - reduced -> 12-methyl-tridecanoyl-ACP + Nicotinamide adenine dinucleotide in the cytoplasm. 12-methyl-trans-tridec-2-enoyl-ACPNAD+ oxidoreductase (A-specific) (EC 1.3.1.9), encoded by HK56_RS10690. MetaNetX MNXR27723.
- 14-methyl-trans-pentadec-2-enoyl-ACP + proton + Nicotinamide adenine dinucleotide - reduced -> 14-methyl-pentadecanoyl-ACP + Nicotinamide adenine dinucleotide in the cytoplasm. 14-methyl-trans-pentadec-2-enoyl-ACPNAD+ oxidoreductase (A-specific) (EC 1.3.1.9), encoded by HK56_RS10690. MetaNetX MNXR27724.
- proton + Nicotinamide adenine dinucleotide - reduced + trans-Hexadec-2-enoyl-[acyl-carrier protein] -> Nicotinamide adenine dinucleotide + Palmitoyl-ACP (n-C16:0ACP) in the cytoplasm. enoyl-[acyl-carrier-protein] reductase (NADH) (n-C16:0) (EC 1.3.1.9), encoded by HK56_RS10690. MetaNetX MNXR74372.
- 4-methyl-trans-pent-2-enoyl-ACP + proton + Nicotinamide adenine dinucleotide - reduced -> 4-methyl-pentanoyl-ACP + Nicotinamide adenine dinucleotide in the cytoplasm. 4-methyl-trans-pent-2-enoyl-ACPNAD+ oxidoreductase (A-specific) (EC 1.3.1.9), encoded by HK56_RS10690. MetaNetX MNXR27719.
- 6-methyl-trans-hept-2-enoyl-ACP + proton + Nicotinamide adenine dinucleotide - reduced -> 6-methyl-heptanoyl-ACP + Nicotinamide adenine dinucleotide in the cytoplasm. 6-methyl-trans-hept-2-enoyl-ACPNAD+ oxidoreductase (A-specific) (EC 1.3.1.9), encoded by HK56_RS10690. MetaNetX MNXR27720.
- 8-methyl-trans-non-2-enoyl-ACP + proton + Nicotinamide adenine dinucleotide - reduced -> 8-methyl-nonanoyl-ACP + Nicotinamide adenine dinucleotide in the cytoplasm. 8-methyl-trans-non-2-enoyl-ACPNAD+ oxidoreductase (A-specific) (EC 1.3.1.9), encoded by HK56_RS10690. MetaNetX MNXR27721.
- 2-Methylprop-2-enoyl-CoA + Water -> (S)-3-Hydroxyisobutyryl-CoA in the cytoplasm. 3-hydroxyacyl-CoA dehydratase (3-hydroxyisobutyryl-CoA) (EC 4.2.1.17), encoded by HK56_RS20210 or HK56_RS19680. MetaNetX MNXR32870.
- 2-methylcrotonoyl-CoA(4-) + Water <-> (2S,3S)-3-hydroxy-2-methylbutanoyl-CoA(4-) in the cytoplasm. 2-Methylprop-2-enoyl-CoA (2-Methylbut-2-enoyl-CoA) (EC 4.2.1.17), encoded by HK56_RS19680 or HK56_RS20210. MetaNetX MNXR1873.
- (2S,3S)-3-hydroxy-2-methylbutanoyl-CoA(4-) + Nicotinamide adenine dinucleotide <-> 2-methylacetoacetyl-CoA(4-) + proton + Nicotinamide adenine dinucleotide - reduced in the cytoplasm. 3-hydroxyacyl-CoA dehydrogenase (2-Methylacetoacetyl-CoA) (EC 1.1.1.35), encoded by ((HK56_RS19680 or WP_071526697.1 or HK56_RS09990 or HK56_RS20210) and unknown gene) or HK56_RS20210 or HK56_RS09990 or WP_071526697.1 or HK56_RS19680. MetaNetX MNXR2909.
- ATP + Coenzyme A + tetradecanoate (n-C14:0) -> AMP + Diphosphate + Tetradecanoyl-CoA (n-C14:0CoA) in the cytoplasm. Fatty-Acid- Coenzyme A Ligase (Tetradecanoate) (EC 6.2.1.3), encoded by WP_002910904.1 or HK56_RS18710 or WP_004150815.1.
- Flavin adenine dinucleotide oxidized + Tetradecanoyl-CoA (n-C14:0CoA) <-> Flavin adenine dinucleotide reduced + trans-Tetradec-2-enoyl-CoA in the cytoplasm. acyl-CoA dehydrogenase (tetradecanoyl-CoA) (EC 1.3.3.6, 1.3.8.7, 1.3.8.8), encoded by HK56_RS25160 or HK56_RS25170 or WP_004151338.1.
- (S)-3-Hydroxytetradecanoyl-CoA <-> Water + trans-Tetradec-2-enoyl-CoA in the cytoplasm. 3-hydroxyacyl-CoA dehydratase (3-hydroxytetradecanoyl-CoA) (EC 4.2.1.17), encoded by HK56_RS19680 or HK56_RS20210. MetaNetX MNXR1870.
- ATP + Coenzyme A + Hexadecanoate (n-C16:0) -> AMP + Palmitoyl-CoA (n-C16:0CoA) + Diphosphate in the cytoplasm. C160 Fatty Acid Activation (EC 6.2.1.3), encoded by WP_004150815.1 or HK56_RS18710 or WP_002910904.1.
- Flavin adenine dinucleotide oxidized + Palmitoyl-CoA (n-C16:0CoA) <-> Flavin adenine dinucleotide reduced + trans-Hexadec-2-enoyl-CoA in the cytoplasm. acyl-CoA dehydrogenase (hexadecanoyl-CoA) (EC 1.3.3.6, 1.3.8.7, 1.3.8.8), encoded by HK56_RS25170 or HK56_RS25160 or WP_004151338.1.
- (S)-3-Hydroxyhexadecanoyl-CoA <-> Water + trans-Hexadec-2-enoyl-CoA in the cytoplasm. 3-hydroxyacyl-CoA dehydratase (3-hydroxyhexadecanoyl-CoA) (EC 4.2.1.17), encoded by HK56_RS19680 or HK56_RS20210. MetaNetX MNXR1871.
- ATP + Coenzyme A + Hexadecenoate (n-C16:1) <-> AMP + Hexadecenoyl-CoA (n-C16:1CoA) + Diphosphate in the cytoplasm. Fatty-Acid- Coenzyme A Ligase (Hexadecenoate), encoded by WP_002910904.1 or WP_004150815.1 or HK56_RS18710. MetaNetX MNXR99156.
- ATP + Coenzyme A + octadecanoate (n-C18:0) -> AMP + Diphosphate + Stearoyl-CoA (n-C18:0CoA) in the cytoplasm. C180 Fatty Acid Activation (EC 6.2.1.3), encoded by HK56_RS18710 or WP_004150815.1 or WP_002910904.1.
- ATP + Coenzyme A + octadecenoate (n-C18:1) -> AMP + Octadecenoyl-CoA (n-C18:1CoA) + Diphosphate in the cytoplasm. C181 Fatty Acid Activation (EC 6.2.1.3), encoded by WP_002910904.1 or HK56_RS18710 or WP_004150815.1.
- ATP + Coenzyme A + Fatty acid (Anteiso-C15:0) <-> fa4coa,Anteiso-C15:0 CoA Anteisopentadecanoyl-CoA + AMP + Diphosphate in the cytoplasm. fatty-acid--CoA ligase (ANTEISO15) (EC 6.2.1.3), encoded by WP_002910904.1 or HK56_RS18710 or WP_004150815.1. MetaNetX MNXR27602.
- ATP + Coenzyme A + Fatty acid (Anteiso-C17:0) <-> fa12coa,Anteiso-C17:0 CoA Anteisoheptadecanoyl-CoA + AMP + Diphosphate in the cytoplasm. fatty-acid--CoA ligase (ANTEISO17) (EC 6.2.1.3), encoded by WP_004150815.1 or HK56_RS18710 or WP_002910904.1. MetaNetX MNXR27605.
- ATP + Coenzyme A + Fatty acid (Iso-C14:0) <-> AMP + fa1coa,Iso-C14:0 CoA Isotetradecanoyl-CoA + Diphosphate in the cytoplasm. fatty-acid--CoA ligase (ISO14) (EC 6.2.1.3), encoded by HK56_RS18710 or WP_004150815.1 or WP_002910904.1. MetaNetX MNXR27601.
- ATP + Coenzyme A + Fatty acid (Iso-C15:0) <-> AMP + fa3coa,Iso-C15:0 CoA Isopentadecanoyl-CoA + Diphosphate in the cytoplasm. fatty-acid--CoA ligase (ISO15) (EC 6.2.1.3), encoded by WP_004150815.1 or HK56_RS18710 or WP_002910904.1. MetaNetX MNXR27603.
- ATP + Coenzyme A + Fatty acid (iso-C16:0) <-> AMP + fa6coa,Iso-C16:0 CoA Isohexadecanoyl-CoA + Diphosphate in the cytoplasm. fatty-acid--CoA ligase (ISO16) (EC 6.2.1.3), encoded by WP_004150815.1 or HK56_RS18710 or WP_002910904.1. MetaNetX MNXR27604.
- ATP + Coenzyme A + Fatty acid (Iso-C17:0) <-> AMP + fa11coa, Iso-C17:0 CoA Isoheptadecanoyl-CoA + Diphosphate in the cytoplasm. fatty-acid--CoA ligase (ISO17) (EC 6.2.1.3), encoded by WP_002910904.1 or HK56_RS18710 or WP_004150815.1. MetaNetX MNXR27606.
- Acetoacetyl-CoA + proton + Nicotinamide adenine dinucleotide - reduced <-> (S)-3-hydroxybutanoyl-CoA(4-) + Nicotinamide adenine dinucleotide in the cytoplasm. 3-hydroxyacyl-CoA dehydrogenase (acetoacetyl-CoA) (EC 1.1.1.35), encoded by (unknown gene and (HK56_RS19680 or WP_071526697.1 or HK56_RS09990 or HK56_RS20210)) or HK56_RS20210 or HK56_RS09990 or WP_071526697.1 or HK56_RS19680. MetaNetX MNXR2899.
- (S)-3-hydroxybutanoyl-CoA(4-) <-> crotonoyl-CoA(4-) + Water in the cytoplasm. 3-hydroxyacyl-CoA dehydratase (3-hydroxybutanoyl-CoA) (EC 4.2.1.17), encoded by HK56_RS19680 or HK56_RS20210. MetaNetX MNXR1863.
- 3-Oxohexanoyl-CoA + proton + Nicotinamide adenine dinucleotide - reduced <-> (S)-3-Hydroxyhexanoyl-CoA + Nicotinamide adenine dinucleotide in the cytoplasm. 3-hydroxyacyl-CoA dehydrogenase (3-oxohexanoyl-CoA) (EC 1.1.1.35), encoded by (unknown gene and (HK56_RS20210 or HK56_RS19680 or WP_071526697.1 or HK56_RS09990)) or HK56_RS09990 or WP_071526697.1 or HK56_RS19680 or HK56_RS20210. MetaNetX MNXR2901.
- 3-Oxooctanoyl-CoA + proton + Nicotinamide adenine dinucleotide - reduced <-> (S)-3-Hydroxyoctanoyl-CoA + Nicotinamide adenine dinucleotide in the cytoplasm. 3-hydroxyacyl-CoA dehydrogenase (3-oxooctanoyl-CoA) (EC 1.1.1.35), encoded by ((HK56_RS09990 or WP_071526697.1 or HK56_RS19680 or HK56_RS20210) and unknown gene) or HK56_RS20210 or HK56_RS09990 or WP_071526697.1 or HK56_RS19680. MetaNetX MNXR2902.
- 3-Oxodecanoyl-CoA + proton + Nicotinamide adenine dinucleotide - reduced <-> (S)-3-Hydroxydecanoyl-CoA + Nicotinamide adenine dinucleotide in the cytoplasm. 3-hydroxyacyl-CoA dehydrogenase (3-oxodecanoyl-CoA) (EC 1.1.1.35), encoded by ((HK56_RS20210 or HK56_RS09990 or WP_071526697.1 or HK56_RS19680) and unknown gene) or HK56_RS20210 or HK56_RS09990 or HK56_RS19680 or WP_071526697.1. MetaNetX MNXR2903.
- 3-Oxododecanoyl-CoA + proton + Nicotinamide adenine dinucleotide - reduced <-> (S)-3-Hydroxydodecanoyl-CoA + Nicotinamide adenine dinucleotide in the cytoplasm. 3-hydroxyacyl-CoA dehydrogenase (3-oxododecanoyl-CoA) (EC 1.1.1.35), encoded by (unknown gene and (HK56_RS09990 or WP_071526697.1 or HK56_RS19680 or HK56_RS20210)) or HK56_RS20210 or WP_071526697.1 or HK56_RS19680 or HK56_RS09990. MetaNetX MNXR2904.
- 3-Oxotetradecanoyl-CoA + proton + Nicotinamide adenine dinucleotide - reduced <-> (S)-3-Hydroxytetradecanoyl-CoA + Nicotinamide adenine dinucleotide in the cytoplasm. 3-hydroxyacyl-CoA dehydrogenase (3-oxotetradecanoyl-CoA) (EC 1.1.1.35), encoded by ((HK56_RS19680 or WP_071526697.1 or HK56_RS09990 or HK56_RS20210) and unknown gene) or HK56_RS09990 or WP_071526697.1 or HK56_RS19680 or HK56_RS20210. MetaNetX MNXR2905.
- 3-oxopalmitoyl-CoA(4-) + proton + Nicotinamide adenine dinucleotide - reduced <-> (S)-3-Hydroxyhexadecanoyl-CoA + Nicotinamide adenine dinucleotide in the cytoplasm. 3-hydroxyacyl-CoA dehydrogenase (3-oxohexadecanoyl-CoA) (EC 1.1.1.35), encoded by ((HK56_RS20210 or HK56_RS09990 or HK56_RS19680 or WP_071526697.1) and unknown gene) or HK56_RS20210 or HK56_RS09990 or WP_071526697.1 or HK56_RS19680. MetaNetX MNXR2906.
- (3S)-3-Hydroxyadipyl-CoA + Nicotinamide adenine dinucleotide -> proton + Nicotinamide adenine dinucleotide - reduced + 3-Oxoadipyl-CoA in the cytoplasm. 3-hydroxyadipyl-CoA dehydrogenase (NADH) (EC 1.1.1.35), encoded by ((HK56_RS09990 or HK56_RS19680 or WP_071526697.1 or HK56_RS20210) and unknown gene) or HK56_RS20210 or WP_071526697.1 or HK56_RS19680 or HK56_RS09990. MetaNetX MNXR60328.
- docosanoylcoa + Water <-> Coenzyme A + Behenic acid + proton in the cytoplasm. Palmitoyl Coenzyme A Hydrolase, encoded by HK56_RS02095 or WP_004151123.1. MetaNetX MNXR103463.
- Water + tetracosanoyl-CoA (n-C24:0CoA) <-> Coenzyme A + proton + lignocerate in the cytoplasm. Palmitoyl Coenzyme A Hydrolase (EC 3.1.2.2), encoded by HK56_RS02095 or WP_004151123.1.
- Water + nervonyl coenzyme A <-> Coenzyme A + proton + nervonate in the cytoplasm. RE3237, encoded by WP_004151123.1 or HK56_RS02095. MetaNetX MNXR103843.
- 11-cis-eicosenoyl-CoA + Water <-> Eicosenoic acid + Coenzyme A + proton in the cytoplasm. RE3238, encoded by HK56_RS02095 or WP_004151123.1. MetaNetX MNXR103844.
- cis-13-docosenoyl-CoA + Water <-> Coenzyme A + docosenoic acid (C22:1) + proton in the cytoplasm. RE3239, encoded by HK56_RS02095 or WP_004151123.1. MetaNetX MNXR103845.

Subsystem: Fatty acid synthesis